beta-Alanine Metabolism (SMP0428692)

Organism: Prevotella shahii DSM 15611 = JCM 12083
Category: Metabolite Pathway / Metabolic
Propagated by homology from SMP0000915

Description
Beta-Alanine metabolism starts as a product of aspartate metabolism. Aspartate is decarboxylated by aspartate 1-decarboxylase, releasing carbon dioxide and beta-alanine. Beta-Alanine is then metabolized through a pantothenate synthease resulting in pantothenic acid. Pantothenic acid then undergoes phosphorylation through an ATP-driven pantothenate kinase, resulting in D-4-phosphopantothenate. Pantothenate, vitamin B5, is a precursor for synthesis of 4'-phosphopantetheine moiety of coenzyme A and acyl carrier protein. Plants and microorganisms can synthesize pantothenate de novo, but animals must obtain it from diet. Enzymes of beta-alanine metabolism are targets for anti-microbial drugs.